AGORA2 Escherichia coli P0302293 4: Purine synthesis
Organism: Escherichia coli P0302293 4
13 reactions and 12 genes.

1. adenylsuccinate lyase, EC 4.3.2.2
   N6-(1,2-Dicarboxyethyl)-AMP ⇌ AMP + Fumarate  (cytosol)
   Genes: ECP03022934_RS07670

2. adenylosuccinate lyase, EC 4.3.2.2
   (S)-2-[5-Amino-1-(5-phospho-D-ribosyl)imidazole-4-carboxamido]succinate ⇌ 5-Amino-1-(5-Phospho-D-ribosyl)imidazole-4-carboxamide + Fumarate  (cytosol)
   Genes: ECP03022934_RS07670

3. Phosphoribosylaminoimidazolecarboxamide Formyltransferase, EC 2.1.2.3
   10-Formyltetrahydrofolate + 5-Amino-1-(5-Phospho-D-ribosyl)imidazole-4-carboxamide ⇌ 5-Formamido-1-(5-phospho-D-ribosyl)imidazole-4-carboxamide + 5,6,7,8-Tetrahydrofolate  (cytosol)
   Genes: 1116075.3.4787_12.peg

4. IMP Cyclohydrolase, EC 2.1.2.3, 3.5.4.10
   H2O + IMP ⇌ 5-Formamido-1-(5-phospho-D-ribosyl)imidazole-4-carboxamide  (cytosol)
   Genes: 1116075.3.4787_12.peg

5. Glutamine Phosphoribosyldiphosphate Amidotransferase, EC 2.4.2.14
   L-glutamine + H2O + 5-Phospho-alpha-D-ribose 1-diphosphate → L-glutamate + Diphosphate + 5-Phospho-beta-D-ribosylamine  (cytosol)
   Genes: 1116075.3.2781.peg

6. phosphoribosylglycinamide synthetase, EC 6.3.4.13
   ATP + Glycine + 5-Phospho-beta-D-ribosylamine → ADP + N1-(5-Phospho-D-ribosyl)glycinamide + H+ + phosphate  (cytosol)
   Genes: 1116075.3.4786.peg

7. phosphoribosylglycinamide formyltransferase, irreversible, EC 2.1.2.2
   10-Formyltetrahydrofolate + N1-(5-Phospho-D-ribosyl)glycinamide → N2-Formyl-N1-(5-phospho-D-ribosyl)glycinamide + H+ + 5,6,7,8-Tetrahydrofolate  (cytosol)
   Genes: 1116075.3.2256_4.peg or 1116075.3.3041_3.peg

8. Phosphoribosylformylglycinamidine Synthase, EC 6.3.5.3
   ATP + N2-Formyl-N1-(5-phospho-D-ribosyl)glycinamide + L-glutamine + H2O → ADP + 2-(Formamido)-N1-(5-phospho-D-ribosyl)acetamidine + L-glutamate + H+ + phosphate  (cytosol)
   Genes: 1116075.3.3101_5_6.peg or 1116075.3.3101_5_6.peg

9. phosphoribosylaminoimidazole synthase, EC 6.3.3.1
   ATP + 2-(Formamido)-N1-(5-phospho-D-ribosyl)acetamidine → ADP + 5-amino-1-(5-phospho-D-ribosyl)imidazole + 2 H+ + phosphate  (cytosol)
   Genes: 1116075.3.3040_8.peg

10. Phosphoribosylaminoimidazole carboxylase, EC 4.1.1.21
   5-amino-1-(5-phospho-D-ribosyl)imidazole + ATP + Bicarbonate → 5-amino-1-(5-phospho-D-ribosyl)imidazole-4-carboxylate + ADP + H+ + phosphate  (cytosol)
   Genes: 1116075.3.836_9.peg

11. phosphoribosylaminoimidazolesuccinocarboxamide synthase, EC 6.3.2.6
   5-amino-1-(5-phospho-D-ribosyl)imidazole-4-carboxylate + L-aspartate + ATP → (S)-2-[5-Amino-1-(5-phospho-D-ribosyl)imidazole-4-carboxamido]succinate + ADP + H+ + phosphate  (cytosol)
   Genes: 1116075.3.3013_10.peg

12. GAR transformylase-T, EC 2.1.2.-
   ATP + Formate + N1-(5-Phospho-D-ribosyl)glycinamide → ADP + N2-Formyl-N1-(5-phospho-D-ribosyl)glycinamide + H+ + phosphate  (cytosol)
   Genes: ECP03022934_RS11440

13. Insosine Kinase, EC 2.7.1.73
   ATP + Inosine → ADP + H+ + IMP  (cytosol)
   Genes: ECP03022934_RS04070